Organism: Escherichia coli
Category: Metabolite Pathway / Metabolic

Reactions and transport:
1. Dihydroxyacetone phosphate + Hydrogen Ion + NADPH => NADP + Glycerol 3-phosphate; enzyme: glycerol-3-phosphate dehydrogenase (aerobic) (gpsA); EC 1.1.1.94
2. Acyl carrier protein (acpP) + Glycerol 3-phosphate => Acyl carrier protein (acpP) + LPA(18:1(9Z)/0:0); enzyme: Glycerol-3-phosphate acyltransferase (plsB)
3. LPA(18:1(9Z)/0:0) + Stearoyl-CoA => Coenzyme A + DG(19:1(9Z)/18:1(9Z)/0:0); enzyme: 1-acyl-sn-glycerol-3-phosphate acyltransferase (plsC)
4. Cytidine triphosphate + Hydrogen Ion + DG(19:1(9Z)/18:1(9Z)/0:0) => CDP-DG(19:1(9Z)/18:1(9Z)) + Pyrophosphate; enzyme: Phosphatidate cytidylyltransferase (cdsA)
5. CDP-DG(19:1(9Z)/18:1(9Z)) + Glycerol 3-phosphate => Cytidine monophosphate + Hydrogen Ion + PGP(18:1(9Z)/18:1(9Z)); enzyme: CDP-diacylglycerol--glycerol-3-phosphate 3-phosphatidyltransferase (pgsA)
6. CDP-DG(19:1(9Z)/18:1(9Z)) + L-Serine => Cytidine monophosphate + Hydrogen Ion + PS(19:iso/18:1(9Z)); enzyme: CDP-diacylglycerol--serine O-phosphatidyltransferase (pssA)
7. Acyl carrier protein (acpP) + LPA(18:1(9Z)/0:0) => Acyl carrier protein (acpP) + DG(19:1(9Z)/18:1(9Z)/0:0); enzyme: 1-acyl-sn-glycerol-3-phosphate acyltransferase (plsC)
8. Octadecenoyl-CoA (N-C18:1CoA) + Glycerol 3-phosphate => Coenzyme A + LPA(18:1(9Z)/0:0); enzyme: Glycerol-3-phosphate acyltransferase (plsB)
9. Water + PGP(16:0/16:0) => PG(15:0/16:1) + Phosphate; enzyme: phosphatidylglycerophosphatase (pgpB, pgpA)
10. Hydrogen Ion + PS(17:0/17:0) => PE(17:0cycw7c/17:0cycw7c) + Carbon dioxide; enzyme: Phosphatidylserine decarboxylase proenzyme (psd)
11. PG(15:0/16:1) + PE(17:0cycw7c/17:0cycw7c) => Ethanolamine + CL(15:0cyclo/17:0cycw7c/17:0cycw7c/16:1(9Z)); enzyme: cardiolipin synthase c (clsC)

Linked pathways:
glycolysis and pyruvate dehydrogenase (SMP00807)

Proteins:
1-acyl-sn-glycerol-3-phosphate acyltransferase (plsC, P26647); Glycerol-3-phosphate dehydrogenase [NAD(P)+] (gpsA, P0A6S7); Phosphatidylglycerophosphatase A (pgpA, P18200); CDP-diacylglycerol--serine O-phosphatidyltransferase (pssA, P23830); Acyl carrier protein (acpP, P0A6A8); Glycerol-3-phosphate acyltransferase (plsB, P0A7A7); CDP-diacylglycerol--glycerol-3-phosphate 3-phosphatidyltransferase (pgsA, P0ABF8); cardiolipin synthase c (clsC, P75919); Phosphatidate cytidylyltransferase (cdsA, P0ABG1); Phosphatidylserine decarboxylase proenzyme (psd, P0A8K1); Phosphatidylglycerophosphatase B (pgpB, P0A924)

Metabolites:
CDP-DG(19:1(9Z)/18:1(9Z)); CL(15:0cyclo/17:0cycw7c/17:0cycw7c/16:1(9Z)); Carbon dioxide; Coenzyme A; Cytidine monophosphate; Cytidine triphosphate; DG(19:1(9Z)/18:1(9Z)/0:0); Dihydroxyacetone phosphate; Ethanolamine; Glycerol 3-phosphate; Hydrogen Ion; L-Serine; LPA(18:1(9Z)/0:0); NADP; NADPH; Octadecenoyl-CoA (N-C18:1CoA); PE(17:0cycw7c/17:0cycw7c); PG(15:0/16:1); PGP(16:0/16:0); PGP(18:1(9Z)/18:1(9Z)); PS(17:0/17:0); PS(19:iso/18:1(9Z)); Phosphate; Pyrophosphate; Stearoyl-CoA; Water

Description:
Phospholipids are membrane components in E. coli. The major phospholipids of E. coli are phosphatidylethanolamine, phosphatidylglycerol, and cardiolipin. All phospholipids contain sn-glycerol-3-phosphate esterified with fatty acids at the sn-1 and sn-2 positions. The reaction starts from a glycerone phosphate (dihydroxyacetone phosphate) produced in glycolysis. The glycerone phosphate is transformed into an sn-glycerol 3-phosphate (glycerol 3 phosphate) by NADPH-driven glycerol-3-phosphate dehydrogenase. sn-Glycerol 3-phosphate is transformed to a 1-acyl-sn-glycerol 3-phosphate (lysophosphatidic acid). This can be achieved by an sn-glycerol-3-phosphate acyltransferase that interacts either with a long-chain acyl-CoA or with an acyl-[acp]. The 1-acyl-sn-glycerol 3-phosphate is transformed into a 1,2-diacyl-sn-glycerol 3-phosphate (phosphatidic acid) through a 1-acylglycerol-3-phosphate O-acyltransferase. This compound is then converted into a CPD-diacylglycerol through a CTP phosphatidate cytididyltransferase. CPD-diacylglycerol can be transformed either into an L-1-phosphatidylserine or an L-1-phosphatidylglycerol-phosphate through a phosphatidylserine synthase or a phosphatidylglycerophosphate synthase, respectively. The L-1-phosphatidylserine transforms into L-1-phosphatidylethanolamine through a phosphatidylserine decarboxylase. On the other hand, L-1-phosphatidylglycerol-phosphate gets transformed into an L-1-phosphatidyl-glycerol through a phosphatidylglycerophosphatase. These 2 products combine to produce a cardiolipin and an ethanolamine. The L-1 phosphatidyl-glycerol can also interact with cardiolipin synthase resulting in a glycerol and a cardiolipin.

References:
PMID 26443744, PMID 8041620, PMID 9278503, PMID 16738553, PMID 10074094, PMID 6251087, PMID 6997313, PMID 1557036, PMID 2995358, PMID 2002065, PMID 9205837, PMID 3042771, PMID 7610040, PMID 3003065, PMID 8195097, PMID 9097040, PMID 2846511, PMID 8940025

Pathway: Phospholipid Biosynthesis CL(15:0cycw5/17:0cycw7/17:0cycw7/16:1(9Z)) (SMP0001168, PW001152)